Andres (Talon-Jost/SynCom): lipid IVA biosynthesis (P. gingivalis)
Organism: an organism or community that the file does not name
6 reactions and 6 genes.

1. (R)-3-Hydroxytetradecanoly-[acyl-carrier-protein]:UDP-N-acetyl-glucosamine 3-O-(3-hydroxytetradecanoyl)transferase, EC 2.3.1.129
   UDP-N-acetylglucosamine + HMA => UDP-3-O-(beta-hydroxymyristoyl)-N-acetylglucosamine + ACP  (cytosol)
   Genes: gnl_DSMZ_unitig_0_quiver_consensus_1338174_1338947
   KEGG R04567; MetaNetX MNXR105028

2. UDP-3-O-[(3R)-3-hydroxymyristoyl]-N-acetylglucosamine amidohydrolase, EC 3.5.1.108
   H2O + UDP-3-O-(beta-hydroxymyristoyl)-N-acetylglucosamine <=> Acetate + UDP-3-O-(beta-hydroxymyristoyl)-D-glucosamine  (cytosol)
   Genes: gnl_DSMZ_unitig_0_quiver_consensus_5823687_5822779
   KEGG R04587; MetaNetX MNXR105110

3. (3R)-3-hydroxymyristoyl-[acyl-carrier protein]:UDP-3-O-[(3R)-3-hydroxymyristoyl]-alpha-D-glucosamine N-acetyltransferase, EC 2.3.1.191
   UDP-3-O-(beta-hydroxymyristoyl)-D-glucosamine + HMA => H+ + UDP-2,3-bis(3-hydroxytetradecanoyl)glucosamine + ACP  (cytosol)
   Genes: gnl_DSMZ_unitig_0_quiver_consensus_1336572_1337624
   KEGG R04550; MetaNetX MNXR105007

4. UDP-2,3-bis[(3R)-3-hydroxymyristoyl]-alpha-D-glucosamine 2,3-bis[(3R)-3-hydroxymyristoyl]-beta-D-glucosaminyl 1-phosphate phosphohydrolase, EC 3.6.1.54
   H2O + UDP-2,3-bis(3-hydroxytetradecanoyl)glucosamine => 2 H+ + UMP + Lipid X  (cytosol)
   Genes: gnl_DSMZ_unitig_0_quiver_consensus_4543994_4544743
   KEGG R04549; MetaNetX MNXR105170

5. UDP-2,3-bis(3-hydroxytetradecanoyl)glucosamine:2,3-bis-(3-hydroxytetradecanoyl)-alpha-D-glucosaminyl-1-phosphate 2,3-bis(3-hydroxytetradecanoyl)-glucosaminyltransferase, EC 2.4.1.182
   UDP-2,3-bis(3-hydroxytetradecanoyl)glucosamine + Lipid X <=> UDP + Lipid A disaccharide  (cytosol)
   Genes: gnl_DSMZ_unitig_0_quiver_consensus_1338953_1340080
   KEGG R04606; MetaNetX MNXR101119

6. ATP:2,3,2',3'-tetrakis(3-hydroxytetradecanoyl)-D-glucosaminyl-beta-D-1,6-glucosaminyl-alpha-phosphate 4-O'-phosphotransferase, EC 2.7.1.130
   ATP + Lipid A disaccharide => H+ + ADP + Lipid IV(A)  (cytosol)
   Genes: gnl_DSMZ_unitig_0_quiver_consensus_1949090_1950067
   KEGG R04657; MetaNetX MNXR104762